marinum_protein (tomstoten/bionetwork_project): Starch and sucrose metabolism
Organism: an organism or community that the file does not name
11 reactions and 12 genes.
The model file names no subsystems; reactions are grouped by the subsystem or pathway that their identifiers have in BiGG, VMH, KEGG or MetaCyc, so a group may be only a fragment of its pathway.
Identifiers like eat:EAT1b_0958 are KEGG genes, often of other species, which seem to stand in for this genome's matching genes.

1. rxn11965 (rxn11965_c), EC 2.7.1.69
   TRHL + Protein N-pros-phosphohistidine <-> Trehalose 6-phosphate + Protein histidine  (cytosol)
   Genes: eat:EAT1b_0958 or mmo:MMOB0620

2. Alpha,Alpha-Trehalose-6-Phosphate Phosphoglucohydrolase (rxn15073_c), EC 3.2.1.122
   H2O + Trehalose 6-phosphate <-> ALPHA-D-GLUCOSE + 6-O-phosphonato-alpha-D-glucopyranose  (cytosol)
   Genes: mmo:MMOB0630

3. Isomaltose 6-alpha-D-glucanohydrolase (rxn15233_c), EC 3.2.1.10
   Brachiose + H2O <-> beta-D-Glucose + ALPHA-D-GLUCOSE  (cytosol)
   Genes: mck:AXW82_02395

4. Cellobiose Glucohydrolase (rxn33580_c), EC 3.2.1.21
   CELB + H2O <-> 2 beta-D-Glucose  (cytosol)
   Genes: gym:GYMC10_2809 or eth:CK496_06140 or grc:GI584_22350

5. Protein-N(pai)-phosphohistidine:sugar N(pai)-phosphotransferase (rxn15449_c), EC 2.7.1.69
   Maltose + Protein N-pros-phosphohistidine <-> maltose-6-phosphate + Protein histidine  (cytosol)
   Genes: eat:EAT1b_0958

6. beta-D-Glucose 1-phosphate 1,6-phosphomutase (rxn01967_c), EC 5.4.2.6
   beta-D-Glucose 1-phosphate <-> beta-D-Glucose 6-phosphate  (cytosol)
   Genes: mcy:MCYN_0088 or csh:Closa_0870

7. Cyclomaltodextrin dextrin-hydrolase (decyclizing) (rxn06316_c), EC 3.2.1.54
   Cyclomaltodextrin + H2O <-> Maltodextrin  (cytosol)
   Genes: mamp:MAMA39_01490

8. D-Glucoside glucohydrolase (rxn06403_c), EC 3.2.1.21
   D-Glucoside + H2O <-> ROH + D-Glucose  (cytosol)
   Genes: gym:GYMC10_2809 or eth:CK496_06140 or grc:GI584_22350

9. 1,4-alpha-D-glucan glucohydrolase (rxn37973_c), EC 3.2.1.21, 3.2.1.3
   H2O -> beta-D-Glucose  (cytosol)
   Genes: gym:GYMC10_2809 or eth:CK496_06140 or grc:GI584_22350

10. 1,4-alpha-D-Glucan:orthophosphate alpha-D-glucosyltransferase (rxn31426_c), EC 2.4.1.1
   Amylose + Glucose-1-phosphate <-> Phosphate + Starch  (cytosol)
   Genes: mhr:MHR_0188

11. D-xylose xylohydrolase (rxn15194_c), EC 3.2.1.37
   H2O -> beta-D-Xylose  (cytosol)
   Genes: hol:HORIV_58920

Genes: mmo:MMOB0630, eat:EAT1b_0958, mmo:MMOB0620, mcy:MCYN_0088, csh:Closa_0870, mamp:MAMA39_01490, mck:AXW82_02395, gym:GYMC10_2809, eth:CK496_06140, grc:GI584_22350, mhr:MHR_0188, hol:HORIV_58920